One subsystem of GCF_003149285.1 (pascalaldo/bigg_models_data), a genome-scale metabolic model of an organism or community that the file does not name: 54 reactions and 60 genes.
The model file names no subsystems; reactions are grouped by the subsystem or pathway that their identifiers have in BiGG, VMH, KEGG or MetaCyc, so a group may be only a fragment of its pathway.

- 1,2-Diacyl-sn-glycerol (dihexadecanoyl, n-C16:0) [periplasm] → 1,2-Diacyl-sn-glycerol (dihexadecanoyl, n-C16:0) [cytosol]. 1,2 diacylglycerol transport via flipping (periplasm to cytoplasm, n-C16:0), no gene assigned. MetaNetX MNXR94678.
- Adenine [periplasm] + H+ [periplasm] → Adenine [cytosol] + H+ [cytosol]. Adenine transport via proton symport (reversible) (periplasm), encoded by CLOINNGCF_003149285_07900. Rhea 28719, 28720; MetaNetX MNXR95446.
- 2-Aminoethylphosphonate [periplasm] + ATP [cytosol] + H2O [cytosol] → 2-Aminoethylphosphonate [cytosol] + ADP [cytosol] + H+ [cytosol] + Phosphate [cytosol]. AEP transport via ABC system periplasm, encoded by CLOINNGCF_003149285_07265 or (CLOINNGCF_003149285_14720 and CLOINNGCF_003149285_14725 and CLOINNGCF_003149285_17315). Rhea 32775, 32776; MetaNetX MNXR95498.
- (2R,4S)-2-methyl-2,3,3,4-tetrahydroxytetrahydrofuran [cytosol] → (2R,4S)-2-methyl-2,3,3,4-tetrahydroxytetrahydrofuran [periplasm]. Quorum signal AI-2 exporter, encoded by CLOINNGCF_003149285_06970.
- D-Alanyl-D-alanine [periplasm] + ATP [cytosol] + H2O [cytosol] → ADP [cytosol] + D-Alanyl-D-alanine [cytosol] + H+ [cytosol] + Phosphate [cytosol]. D-alanyl-D-alanine (DalaDala) transport via ABC system (periplasm), encoded by CLOINNGCF_003149285_08480 or CLOINNGCF_003149285_08485 or (CLOINNGCF_003149285_08480 and CLOINNGCF_003149285_08485). MetaNetX MNXR95677.
- L-Aspartate [periplasm] + ATP [cytosol] + H2O [cytosol] → ADP [cytosol] + L-Aspartate [cytosol] + H+ [cytosol] + Phosphate [cytosol]. L-aspartate transport via ABC system (periplasm) (EC 3.6.3.21), encoded by CLOINNGCF_003149285_01120. Rhea 29039, 29040; MetaNetX MNXR96103.
- L-Aspartate [periplasm] ⇌ L-Aspartate [cytosol]. L-aspartate uptake via facillitated diffusion, no gene assigned.
- L-Aspartate [periplasm] + Succinate [cytosol] ⇌ L-Aspartate [cytosol] + Succinate [periplasm]. Succinate:aspartate antiporter (periplasm), encoded by CLOINNGCF_003149285_01865. Rhea 29343, 29344; MetaNetX MNXR104611.
- Fumarate [periplasm] + Succinate [cytosol] ⇌ Fumarate [cytosol] + Succinate [periplasm]. Succinate:fumarate antiporter (periplasm), encoded by CLOINNGCF_003149285_01865. Rhea 29323, 29324; MetaNetX MNXR104633.
- L-Malate [periplasm] + Succinate [cytosol] ⇌ L-Malate [cytosol] + Succinate [periplasm]. Succinate:malate antiporter (periplasm), encoded by CLOINNGCF_003149285_01865. Rhea 29327, 29328; MetaNetX MNXR97456.
- ATP [cytosol] + Calcium [periplasm] + H2O [cytosol] → ADP [cytosol] + Calcium [cytosol] + H+ [cytosol] + Phosphate [cytosol]. Calcium transport via ABC system (periplasm) (EC 3.6.3.8), encoded by CLOINNGCF_003149285_15185. Rhea 18105, 18106; MetaNetX MNXR96434.
- Cellobiose [extracellular space] + Phosphoenolpyruvate [cytosol] → 6-Phospho-beta-D-glucosyl-(1,4)-D-glucose [cytosol] + Pyruvate [cytosol]. Cellobiose transport via PEPPyr PTS, encoded by CLOINNGCF_003149285_07660 or CLOINNGCF_003149285_12670 or (CLOINNGCF_003149285_02030 and CLOINNGCF_003149285_08455) or (CLOINNGCF_003149285_18480 and CLOINNGCF_003149285_18490) or (CLOINNGCF_003149285_02030 and CLOINNGCF_003149285_07665 and CLOINNGCF_003149285_08455) or (CLOINNGCF_003149285_02030 and CLOINNGCF_003149285_07660 and CLOINNGCF_003149285_07665 and CLOINNGCF_003149285_08455) or (CLOINNGCF_003149285_02030 and CLOINNGCF_003149285_07655 and CLOINNGCF_003149285_07660 and CLOINNGCF_003149285_08455 and CLOINNGCF_003149285_12155) or (CLOINNGCF_003149285_02030 and CLOINNGCF_003149285_07665 and CLOINNGCF_003149285_08455 and CLOINNGCF_003149285_12160 and CLOINNGCF_003149285_18480). MetaNetX MNXR96586.
- CO2 [periplasm] ⇌ CO2 [cytosol]. CO2 transporter via diffusion (periplasm), spontaneous (no gene). MetaNetX MNXR96810.
- Carbon monoxide [periplasm] ⇌ Carbon monoxide [cytosol]. Co transport via diffusion (periplasm to cytosol), spontaneous (no gene). MetaNetX MNXR96863.
- D-Alanine [periplasm] + ATP [cytosol] + H2O [cytosol] → ADP [cytosol] + D-Alanine [cytosol] + H+ [cytosol] + Phosphate [cytosol]. D-alanine transport via ABC peptide transporter, encoded by CLOINNGCF_003149285_14340.
- FAD [cytosol] → FAD [periplasm]. FAD transporter, periplasm, encoded by CLOINNGCF_003149285_08330.
- Formaldehyde [periplasm] ⇌ Formaldehyde [cytosol]. Formaldehyde transport via diffusion (periplasm), spontaneous (no gene). MetaNetX MNXR99238.
- Fe2+ [periplasm] + GTP [cytosol] + H2O [cytosol] → Fe2+ [cytosol] + GDP [cytosol] + H+ [cytosol] + Phosphate [cytosol]. Iron (II) transport via ABC system (GTP) (periplasm), encoded by CLOINNGCF_003149285_09145 or CLOINNGCF_003149285_19805. MetaNetX MNXR99502.
- Iron (Fe3+) [periplasm] + GTP [cytosol] + H2O [cytosol] → Iron (Fe3+) [cytosol] + GDP [cytosol] + H+ [cytosol] + Phosphate [cytosol]. Iron (III) transport via ABC system (GTP) (periplasm), encoded by CLOINNGCF_003149285_19805. MetaNetX MNXR99513.
- FMN C17H19N4O9P [cytosol] → FMN C17H19N4O9P [periplasm]. FMN transporter, periplasm, encoded by CLOINNGCF_003149285_08330.
- D-Fructose [periplasm] + Phosphoenolpyruvate [cytosol] → D-Fructose 6-phosphate [cytosol] + Pyruvate [cytosol]. Fructose transport via PEP:Pyr PTS (f6p generating) (periplasm), encoded by (CLOINNGCF_003149285_02205 and CLOINNGCF_003149285_08730) or (CLOINNGCF_003149285_08730 and CLOINNGCF_003149285_11990). MetaNetX MNXR99662.
- D-Fructose [periplasm] + Phosphoenolpyruvate [cytosol] → D-Fructose 1-phosphate [cytosol] + Pyruvate [cytosol]. D-fructose transport via PEP:Pyr PTS (periplasm), encoded by CLOINNGCF_003149285_14405 or (CLOINNGCF_003149285_14405 and CLOINNGCF_003149285_14535). MetaNetX MNXR99661.
- Fumarate [periplasm] + 3 H+ [periplasm] → Fumarate [cytosol] + 3 H+ [cytosol]. Fumarate transport via proton symport (3 H) (periplasm), encoded by CLOINNGCF_003149285_01865. MetaNetX MNXR99712.
- ATP [cytosol] + D-Galactose [periplasm] + H2O [cytosol] → ADP [cytosol] + D-Galactose [cytosol] + H+ [cytosol] + Phosphate [cytosol]. D-galactose transport via ABC system (periplasm) (EC 3.6.3.17), encoded by CLOINNGCF_003149285_05245 or (CLOINNGCF_003149285_05245 and CLOINNGCF_003149285_05250) or (CLOINNGCF_003149285_05245 and CLOINNGCF_003149285_13555). MetaNetX MNXR100023.
- ATP [cytosol] + D-Glucose [periplasm] + H2O [cytosol] → ADP [cytosol] + D-Glucose [cytosol] + H+ [cytosol] + Phosphate [cytosol]. D-glucose transport via ABC system (periplasm) (EC 3.6.3.17), encoded by CLOINNGCF_003149285_05245 or CLOINNGCF_003149285_14725 or (CLOINNGCF_003149285_05245 and CLOINNGCF_003149285_05250) or (CLOINNGCF_003149285_05245 and CLOINNGCF_003149285_13555). MetaNetX MNXR100236.
- D-Glucose [periplasm] + Phosphoenolpyruvate [cytosol] → D-Glucose 6-phosphate [cytosol] + Pyruvate [cytosol]. D-glucose transport via PEP:Pyr PTS (periplasm), encoded by CLOINNGCF_003149285_12680 or (CLOINNGCF_003149285_02205 and CLOINNGCF_003149285_08730) or (CLOINNGCF_003149285_08730 and CLOINNGCF_003149285_11990). MetaNetX MNXR100237.
- Glycerol [cytosol] ⇌ Glycerol [periplasm]. Glycerol transport via channel (periplasm), spontaneous (no gene). Rhea 29675, 29676; MetaNetX MNXR100343.
- Guanine [periplasm] + H+ [periplasm] → Guanine [cytosol] + H+ [cytosol]. Guanine transport in via proton symport (periplasm), encoded by CLOINNGCF_003149285_01370. MetaNetX MNXR100466.
- H2O [periplasm] ⇌ H2O [cytosol]. H2O transport via diffusion (periplasm), spontaneous (no gene). Rhea 29667, 29668; MetaNetX MNXR98641.
- Hydrogen [periplasm] ⇌ Hydrogen [cytosol]. Hydrogen transport diffusion (periplasm), spontaneous (no gene). MetaNetX MNXR100495.
- ATP [cytosol] + H2O [cytosol] + Potassium [periplasm] → ADP [cytosol] + H+ [periplasm] + Potassium [cytosol] + Phosphate [cytosol]. H+/K+ gastric/non-gastric P-ATPase and ABC ATPase (periplasm) (EC 3.6.3.10, 3.6.3.12), encoded by CLOINNGCF_003149285_20815 and CLOINNGCF_003149285_20820. Rhea 16777, 16778; MetaNetX MNXR100657.
- H+ [periplasm] + Hypoxanthine [periplasm] → H+ [cytosol] + Hypoxanthine [cytosol]. Hypoxanthine transport in via proton symport (periplasm), encoded by CLOINNGCF_003149285_01370. MetaNetX MNXR100748.
- Hypoxanthine [periplasm] ⇌ Hypoxanthine [cytosol]. Hypoxanthine transport (periplasm), no gene assigned. MetaNetX MNXR100749.
- H+ [periplasm] + Lactose [cytosol] → H+ [cytosol] + Lactose [periplasm]. Lactose transport via proton aniport (periplasm), encoded by CLOINNGCF_003149285_16280. Rhea 28863, 28864; MetaNetX MNXR101026.
- 2(alpha-D-Mannosyl)-D-glycerate [periplasm] + Phosphoenolpyruvate [cytosol] → 2(alpha-D-Mannosyl-6-phosphate)-D-glycerate [cytosol] + Pyruvate [cytosol]. 2-O-alpha-mannosyl-D-glycerate transport via PEP:Pyr PTS (periplasm), encoded by CLOINNGCF_003149285_11605. MetaNetX MNXR101394.
- H+ [periplasm] + Magnesium [periplasm] → H+ [cytosol] + Magnesium [cytosol]. Magnesium transport in via proton symport (periplasm), encoded by CLOINNGCF_003149285_20750. MetaNetX MNXR101553.
- Manganese [cytosol] → Manganese [periplasm]. Manganese transport in via permease (no H+), encoded by CLOINNGCF_003149285_11720.
- D-Mannitol [periplasm] + Phosphoenolpyruvate [cytosol] → D-Mannitol 1-phosphate [cytosol] + Pyruvate [cytosol]. Mannitol transport via PEP:Pyr PTS (periplasm), encoded by CLOINNGCF_003149285_12570 or (CLOINNGCF_003149285_11630 and CLOINNGCF_003149285_16340) or (CLOINNGCF_003149285_13655 and CLOINNGCF_003149285_13660). MetaNetX MNXR101677.
- ATP [cytosol] + H2O [cytosol] + 1,2-dihexadecanoyl-sn-glycerol 3-phosphate [cytosol] → ADP [cytosol] + H+ [cytosol] + 1,2-dihexadecanoyl-sn-glycerol 3-phosphate [periplasm] + Phosphate [cytosol]. Phosphatidate transport via ABC system (n-C16:0, periplasm), encoded by CLOINNGCF_003149285_05915 or CLOINNGCF_003149285_10125 or CLOINNGCF_003149285_20585. MetaNetX MNXR102307.
- ATP [cytosol] + H2O [cytosol] + Phosphatidylglycerol (dihexadecanoyl, n-C16:0) [cytosol] → ADP [cytosol] + H+ [cytosol] + Phosphatidylglycerol (dihexadecanoyl, n-C16:0) [periplasm] + Phosphate [cytosol]. Phosphatidylglycerol transport via ABC system (n-C16:0, periplasm), encoded by CLOINNGCF_003149285_05915 or CLOINNGCF_003149285_10125 or CLOINNGCF_003149285_20585. MetaNetX MNXR102519.
- ATP [cytosol] + H2O [cytosol] + Phosphatidylglycerophosphate (dihexadecanoyl, n-C16:0) [cytosol] → ADP [cytosol] + H+ [cytosol] + Phosphatidylglycerophosphate (dihexadecanoyl, n-C16:0) [periplasm] + Phosphate [cytosol]. Phosphatidylglycerophosphate transport via ABC system (n-C16:0, periplasm), encoded by CLOINNGCF_003149285_05915 or CLOINNGCF_003149285_10125 or CLOINNGCF_003149285_20585. MetaNetX MNXR102553.
- ATP [cytosol] + H2O [cytosol] + L-Prolinylglycine [periplasm] → ADP [cytosol] + H+ [cytosol] + Phosphate [cytosol] + L-Prolinylglycine [cytosol]. L-Prolinylglycine (Pro-Gly) transport via ABC system (periplasm), encoded by CLOINNGCF_003149285_08480 or CLOINNGCF_003149285_08485 or (CLOINNGCF_003149285_08480 and CLOINNGCF_003149285_08485). MetaNetX MNXR103190.
- 3 hydroxydecanoic acid [periplasm] ⇌ 3 hydroxydecanoic acid [cytosol]. R 3 Hydroxy acid transport diffusion C100   periplasm, no gene assigned.
- 3 Hydroxy 4Z decenic acid [periplasm] ⇌ 3 Hydroxy 4Z decenic acid [cytosol]. R 3 Hydroxy acid transport diffusion C101   periplasm, no gene assigned.
- ATP [cytosol] + Chromate [periplasm] + H2O [cytosol] → ADP [cytosol] + Chromate [cytosol] + H+ [cytosol] + Phosphate [cytosol]. Chromate transport via ABC system (periplasm), encoded by CLOINNGCF_003149285_11585 or CLOINNGCF_003149285_17310. MetaNetX MNXR96912.
- Chromate [cytosol] + H+ [periplasm] → Chromate [periplasm] + H+ [cytosol]. Chromate transport out via proton antiport (cytoplasm to periplasm), encoded by CLOINNGCF_003149285_10875. MetaNetX MNXR96913.
- ATP [cytosol] + L-Cysteine [cytosol] + H2O [cytosol] → ADP [cytosol] + L-Cysteine [periplasm] + H+ [cytosol] + Phosphate [cytosol]. L-cysteine export via ABC system (cytoplasm to periplasm) (EC 3.6.3.21), encoded by CLOINNGCF_003149285_08775. Rhea 29783, 29784; MetaNetX MNXR97026.
- ATP [cytosol] + L-Cysteine [periplasm] + H2O [cytosol] → ADP [cytosol] + L-Cysteine [cytosol] + H+ [cytosol] + Phosphate [cytosol]. L-cysteine uptake via ABC system (periplasm) (EC 3.6.3.21), encoded by CLOINNGCF_003149285_01000 or CLOINNGCF_003149285_15060. Rhea 29783, 29784; MetaNetX MNXR97025.
- L-Cysteine [cytosol] → L-Cysteine [periplasm]. L-cysteine export via facilitated transport, encoded by CLOINNGCF_003149285_03015 or CLOINNGCF_003149285_19325. Rhea 29655, 29656; MetaNetX MNXR97029.
- ATP [cytosol] + Reduced glutathione [cytosol] + H2O [cytosol] → ADP [cytosol] + Reduced glutathione [periplasm] + H+ [cytosol] + Phosphate [cytosol]. Glutathione export via ABC system (cytoplasm to periplasm), encoded by CLOINNGCF_003149285_08775. Rhea 29787, 29788; MetaNetX MNXR100447.
- ATP [cytosol] + Reduced glutathione [periplasm] + H2O [cytosol] → ADP [cytosol] + Reduced glutathione [cytosol] + H+ [cytosol] + Phosphate [cytosol]. Reduced glutathione via ABC system (periplasm), encoded by CLOINNGCF_003149285_08480. Rhea 29787, 29788; MetaNetX MNXR100448.
- ATP [cytosol] + H2O [cytosol] + L-Valine [periplasm] → ADP [cytosol] + H+ [cytosol] + Phosphate [cytosol] + L-Valine [cytosol]. L-valine transport via ABC system (periplasm), encoded by CLOINNGCF_003149285_14335 or CLOINNGCF_003149285_14340 or (CLOINNGCF_003149285_14325 and CLOINNGCF_003149285_14335) or (CLOINNGCF_003149285_14335 and CLOINNGCF_003149285_14340) or (CLOINNGCF_003149285_14325 and CLOINNGCF_003149285_14335 and CLOINNGCF_003149285_14340). Rhea 29803, 29804; MetaNetX MNXR105187.
- H+ [periplasm] + L-Valine [cytosol] → H+ [cytosol] + L-Valine [periplasm]. L-valine transport out via proton antiport (periplasm), encoded by CLOINNGCF_003149285_16420.
- H+ [periplasm] + L-Valine [periplasm] → H+ [cytosol] + L-Valine [cytosol]. L-valine reversible transport via proton symport (periplasm), encoded by CLOINNGCF_003149285_16420. MetaNetX MNXR105188.

Subsystem: Transport, Inner Membrane